Sulfur metabolism in an organism or community that the file does not name
Subsystem of SRR9220687.asm1 (Gibbons-Lab/2021_microbiome_course_data), a genome-scale metabolic model of an organism or community that the file does not name. It holds 3 reactions.
The model file names no subsystems; reactions are grouped by the subsystem or pathway that their identifiers have in BiGG, VMH, KEGG or MetaCyc, so a group may be only a fragment of its pathway.

reaction | equation | compartment | EC | gene rule | PMID
Aminoacetaldehyde oxidation | Aminoacetaldehyde + H2O + NAD+ ⇌ Glycine + 2 H+ + NADH | cytosol | - | - | -
Metanesulfonate reductase  NADPH2 | Methanethiol + 3 H2O + 3 NADP+ ⇌ 4 H+ + Methanesulfonate + 3 NADPH | cytosol | 1.8.2.2 | - | -
PAPSSH | 2 H+ + Adenosine 3',5'-bisphosphate + Sulfate ⇌ H2O + 3'-Phosphoadenylyl sulfate | cytosol | 3.6.2.2 | - | -